One subsystem of AGORA2 Bacteroides fragilis HMW 610, a genome-scale metabolic model of Bacteroides fragilis HMW 610, version 2.01: 14 reactions and 17 genes.

- N2-Acetyl-L-aminoadipyl-delta-phosphate + Nicotinamide adenine dinucleotide phosphate - reduced -> N2-Acetyl-L-aminoadipate semialdehyde + Nicotinamide adenine dinucleotide phosphate + hydrogenphosphate in the cytosol. Lysine biosynthesis AAA pathway 2/AcetylCoA to Lysine, encoded by WP_005779051.1 or HMPREF1203_RS02685.
- Water + Lysopine + Nicotinamide adenine dinucleotide phosphate <-> proton + L-lysine + Nicotinamide adenine dinucleotide phosphate - reduced + Pyruvate in the cytosol. N2-(D-1-carboxylethyl)-L-lysine:NADP+ oxidoreductase (L-lysine-forming), encoded by WP_005810731.1 or HMPREF1203_RS06010.
- L-lysine <-> (3S)-3,6-Diaminohexanoate in the cytosol. Lysine 2,3-aminomutase (EC 5.4.3.2), encoded by HMPREF1203_RS13895.
- proton + L-lysine -> 1,5-Diaminopentane + Carbon dioxide in the cytosol. lysine decarboxylase (EC 4.1.1.18), encoded by WP_005779381.1.
- L-Aspartate 4-semialdehyde + Pyruvate <-> 4-hydroxy-tetrahydrodipicolinate + Water + proton in the cytosol. 4-hydroxy-tetrahydrodipicolinate synthase, encoded by 1073386.3.2198.peg or 1073386.3.644.peg.
- 4-hydroxy-tetrahydrodipicolinate + proton + Nicotinamide adenine dinucleotide - reduced <-> Water + Nicotinamide adenine dinucleotide + 2,3,4,5-Tetrahydrodipicolinate in the cytosol. 4-hydroxy-tetrahydrodipicolinate reductase, encoded by 1073386.3.4609.peg.
- LL-2,6-Diaminoheptanedioate + 2-Oxoglutarate <-> L-glutamate + Water + proton + 2,3,4,5-Tetrahydrodipicolinate in the cytosol. L,L-diaminopimelate aminotransferase (EC 2.6.1.83), encoded by HMPREF1203_RS18220.
- Water + Nicotinamide adenine dinucleotide + L-saccharopinate(1-) <-> L-allysine + L-glutamate + proton + Nicotinamide adenine dinucleotide - reduced in the cytosol. N6-(L-1,3-Dicarboxypropyl)-L-lysine:NAD+ oxidoreductase, encoded by WP_005809817.1.
- 2,5-Diaminohexanoate + Water + Nicotinamide adenine dinucleotide phosphate <-> 2-Amino-5-oxohexanoate + proton + Nicotinamide adenine dinucleotide phosphate - reduced + Ammonium in the cytosol. 2,5-Diaminohexanoate:NADP+ oxidoreductase (deaminating), encoded by WP_032538028.1.
- 2,5-Diaminohexanoate + Water + Nicotinamide adenine dinucleotide <-> 2-Amino-5-oxohexanoate + proton + Nicotinamide adenine dinucleotide - reduced + Ammonium in the cytosol. 2,5-Diaminohexanoate:NAD+ oxidoreductase (deaminating), encoded by WP_032538028.1.
- Water + N6-Acetyl-LL-2,6-diaminoheptanedioate <-> LL-2,6-Diaminoheptanedioate + Acetate in the cytosol. N-acetyl-L,L-diaminopimelate deacetylase (EC 3.5.1.47), encoded by 1073386.3.858_17.peg.
- LL-2,6-Diaminoheptanedioate <-> meso-2,6-Diaminoheptanedioate in the cytosol. diaminopimelate epimerase (EC 5.1.1.7), encoded by 1073386.3.1923.peg.
- meso-2,6-Diaminoheptanedioate + proton -> Carbon dioxide + L-lysine in the cytosol. diaminopimelate decarboxylase (EC 4.1.1.20), encoded by WP_005807005.1 or HMPREF1203_RS17135.
- L-2-Amino-6-oxopimelate -> Water + proton + 2,3,4,5-Tetrahydrodipicolinate in the cytosol. L-2-Amino-6-oxopimelate conversion to 2,3,4,5-Tetrahydrodipicolinate (spontaneous), encoded by 1073386.3.859_12.peg.

Genes: HMPREF1203_RS18220, 1073386.3.4609.peg, 1073386.3.2198.peg, 1073386.3.644.peg, WP_005779051.1, HMPREF1203_RS02685, WP_005810731.1, HMPREF1203_RS06010, WP_032538028.1, 1073386.3.858_17.peg, WP_005807005.1, HMPREF1203_RS17135, 1073386.3.1923.peg, 1073386.3.859_12.peg, HMPREF1203_RS13895, WP_005779381.1, WP_005809817.1

Subsystem: Lysine metabolism